Pathway: beta-Lactam resistance - Vibrio cholerae O1 MJ-1236
KEGG pathway vcj01501
Organism: Vibrio cholerae O1 MJ-1236 (Prokaryotes > Bacteria > other Gammaproteobacteria > Vibrio)
Genes are placed on KEGG's reference pathway by orthology. The organism may not use every step.
Class: Human Diseases > Drug resistance: antimicrobial

The beta-lactam antibiotics are the most widely used group of antibiotics, which exert their effect by interfering with the structural crosslinking of peptidoglycans in bacterial cell walls. Over the past decades, a rapid increase in the number of beta-lactam-resistant clinical isolates is observed. Bacterial resistance to beta-lactam antibiotics can be achieved by any of the following strategies: producing inactivating enzymes called beta-lactamases, altering the beta-lactam targets of penicillin-binding proteins (PBPs), reducing transport of beta-lactams into the periplasmic space via changes in porins, and using the mechanisms for exclusion of beta-lactams by way of efflux pumps. Resistance may result from intrinsic properties of organisms, through gene mutations, and through plasmid- and transposon-specified genes.

Interactions and regulation (reference wiring, genes placed by orthology)
- Key: -> activation, -| inhibition, => induced expression, =| repressed expression, --- binding, -+- dissociation, ..> indirect effect, -/- lost interaction, ... state change.
- VCD_003778 [ompU] -> beta-Lactam antibiotics
- beta-Lactam antibiotics -| VCD_001728 [mrcA]; VCD_003386 [mrdA]; VCD_001946 [ftsI]; the complex of VCD_000684 [acrB]/VCD_001445 [acrB]/VCD_003419 [acrB] + VCD_000683 [acrA]/VCD_001444 [acrA]/VCD_003420 [acrA] + VCD_001919 [tolC] group (VCD_001919 [tolC], VCD_002770 [tolC], VCD_002811 [tolC], VCD_002937 [oprM])
- beta-Lactam antibiotics -> VCD_002041 [ampG]; VCD_003250 [oppA] group (VCD_003250 [oppA], VCD_003249 [oppB], VCD_003248 [oppC], VCD_003247 [oppD], VCD_000361 [oppF], VCD_003246 [oppF]) (indirect effect)
- VCD_003250 [oppA] group -> VCD_003629 [nagZ] (indirect effect)
- VCD_002041 [ampG] -> VCD_003629 [nagZ] (indirect effect)
- VCD_001443 [acrR] =| VCD_000683 [acrA]/VCD_001444 [acrA]/VCD_003420 [acrA]; VCD_000684 [acrB]/VCD_001445 [acrB]/VCD_003419 [acrB]; VCD_002937 [oprM]

Genes
- VCD_003778: outer membrane protein OmpU [K08720]
- VCD_002041: AmpG permease [K08218]
- VCD_003629: beta N-acetyl-glucosaminidase [K01207; EC 3.2.1.52]
- VCD_003250: oligopeptide ABC transporter periplasmic oligopeptide-binding protein OppA [K15580]
- VCD_003249: oligopeptide transport system permease protein OppB [K15581]
- VCD_003248: oligopeptide transport system permease protein OppC [K15582]
- VCD_000361: ABC transporter ATP-binding protein [K10823]
- VCD_003247: oligopeptide transport ATP-binding protein OppD [K15583]
- VCD_003246: oligopeptide transport ATP-binding protein OppF [K10823]
- VCD_001443: transcriptional regulator TetR family [K18136]
- VCD_000683: efflux transporter RND family MFP subunit AcrA/E family [K03585]
- VCD_001444: hypothetical protein [K03585]
- VCD_003420: hypothetical protein [K03585]
- VCD_000684: acriflavin resistance protein [K18138]
- VCD_001445: RND multidrug efflux transporter [K18138]
- VCD_003419: RND multidrug efflux transporter [K18138]
- VCD_002937: hypothetical protein [K18139]
- VCD_001919: type I secretion TolC precursor [K12340]
- VCD_002770: outer membrane protein [K12340]
- VCD_002811: outer membrane protein [K12340]
- VCD_001728: multimodular transpeptidase-transglycosylase [K05366; EC 2.4.99.28, 3.4.16.4]
- VCD_003386: penicillin-binding protein 2 (PBP-2) [K05515; EC 3.4.16.4]
- VCD_001946: cell division protein FtsI (Peptidoglycan synthetase) [K03587; EC 3.4.16.4]
